One subsystem of AGORA2 Helicobacter pylori Hp M6, a genome-scale metabolic model of Helicobacter pylori Hp M6, version 2.01: 4 reactions and 8 genes.
Reactions are grouped by the subsystem they have in other AGORA2 strains.

1. 2-dehydro-3-deoxy-6-phosphogalactonate aldolase, EC 4.1.2.21
   2-Dehydro-3-deoxy-D-galactonate 6-phosphate <=> Glyceraldehyde 3-phosphate + Pyruvate  (cytoplasm)
   Genes: WP_000850843.1 or AYS15_RS00955 or AYS15_RS05380

2. UTP-Glucose-1-Phosphate Uridylyltransferase, EC 2.7.7.9
   D-Glucose 1-phosphate + proton + UTP <=> Diphosphate + UDPglucose  (cytoplasm)
   Genes: AYS15_RS04570 or WP_000591518.1

3. UDPglucose 4-Epimerase, EC 5.1.3.2
   UDPglucose <=> UDP-D-galactose(2-)  (cytoplasm)
   Genes: WP_001196161.1 or AYS15_RS00080

4. 1,4-Lactone hydroxyacylhydrolase
   1,4-Lactone + Water <=> 4-Hydroxyacid + proton  (cytoplasm)
   Genes: WP_000174026.1

Subsystem: Galactose metabolism